Cardiolipin Biosynthesis CL(14:0/a-21:0/i-24:0/25:0) (PW204639)

Organism: Homo sapiens
Category: Metabolic

Description
Cardiolipin (CL) is an important component of the inner mitochondrial membrane where it constitutes about 20% of the total lipid composition. It is essential for the optimal function of numerous enzymes that are involved in mitochondrial energy metabolism (Wikipedia). Cardiolipin biosynthesis occurs mainly in the mitochondria, but there also exists an alternative synthesis route for CDP-diacylglycerol that takes place in the endoplasmic reticulum. This second route may supplement this pathway. All membrane-localized enzymes are coloured dark green in the image. First, dihydroxyacetone phosphate (or glycerone phosphate) from glycolysis is used by the cytosolic enzyme glycerol-3-phosphate dehydrogenase [NAD(+)] to synthesize sn-glycerol 3-phosphate. Second, the mitochondrial outer membrane enzyme glycerol-3-phosphate acyltransferase esterifies an acyl-group to the sn-1 position of sn-glycerol 3-phosphate to form 1-acyl-sn-glycerol 3-phosphate (lysophosphatidic acid or LPA). Third, the enzyme 1-acyl-sn-glycerol-3-phosphate acyltransferase converts LPA into phosphatidic acid (PA or 1,2-diacyl-sn-glycerol 3-phosphate) by esterifying an acyl-group to the sn-2 position of the glycerol backbone. PA is then transferred to the inner mitochondrial membrane to continue cardiolipin synthesis. Fourth, magnesium-dependent phosphatidate cytidylyltransferase catalyzes the conversion of PA into CDP-diacylglycerol. Fifth, CDP-diacylglycerol--glycerol-3-phosphate 3-phosphatidyltransferase synthesizes phosphatidylglycerophosphate (PGP). Sixth, phosphatidylglycerophosphatase and protein-tyrosine phosphatase dephosphorylates PGP to form phosphatidylglycerol (PG). Last, cardiolipin synthase catalyzes the synthesis of cardiolipin by transferring a phosphatidyl group from a second CDP-diacylglycerol to PG. It requires a divalent metal cation cofactor.

References
PMID 16678169, PMID 21173190, PMID 22409430, PMID 18238778, PMID 16460752